Cardiolipin Biosynthesis CL(i-12:0/i-20:0/a-15:0/i-17:0)[rac] (SMP0579469)

Organism: Bos taurus
Category: Metabolite Pathway / Metabolic
Propagated by homology from SMP0478783

Summary:
Cardiolipin (CL) is an important component of the inner mitochondrial membrane where it constitutes about 20% of the total lipid composition. It is essential for the optimal function of numerous enzymes that are involved in mitochondrial energy metabolism (Wikipedia). Cardiolipin biosynthesis occurs mainly in the mitochondria, but there also exists an alternative synthesis route for CDP-diacylglycerol that takes place in the endoplasmic reticulum. This second route may supplement this pathway. All membrane-localized enzymes are coloured dark green in the image. First, dihydroxyacetone phosphate (or glycerone phosphate) from glycolysis is used by the cytosolic enzyme glycerol-3-phosphate dehydrogenase [NAD(+)] to synthesize sn-glycerol 3-phosphate. Second, the mitochondrial outer membrane enzyme glycerol-3-phosphate acyltransferase esterifies an acyl-group to the sn-1 position of sn-glycerol 3-phosphate to form 1-acyl-sn-glycerol 3-phosphate (lysophosphatidic acid or LPA). Third, the enzyme 1-acyl-sn-glycerol-3-phosphate acyltransferase converts LPA into phosphatidic acid (PA or 1,2-diacyl-sn-glycerol 3-phosphate) by esterifying an acyl-group to the sn-2 position of the glycerol backbone. PA is then transferred to the inner mitochondrial membrane to continue cardiolipin synthesis. Fourth, magnesium-dependent phosphatidate cytidylyltransferase catalyzes the conversion of PA into CDP-diacylglycerol. Fifth, CDP-diacylglycerol--glycerol-3-phosphate 3-phosphatidyltransferase synthesizes phosphatidylglycerophosphate (PGP). Sixth, phosphatidylglycerophosphatase and protein-tyrosine phosphatase dephosphorylates PGP to form phosphatidylglycerol (PG). Last, cardiolipin synthase catalyzes the synthesis of cardiolipin by transferring a phosphatidyl group from a second CDP-diacylglycerol to PG. It requires a divalent metal cation cofactor.

Reactions among these elements:
1. Dihydroxyacetone phosphate + NADH => Glycerol 3-phosphate + NAD; catalyst: Glycerol-3-phosphate dehydrogenase [NAD(+)], cytoplasmic (GPD1)
2. Isododecanoyl-CoA + Glycerol 3-phosphate => Coenzyme A + LysoPA(i-12:0/0:0); catalyst: Glycerol-3-phosphate acyltransferase
3. LysoPA(i-12:0/0:0) + Isoeicosanoyl-CoA => PA(i-12:0/i-20:0) + Coenzyme A; catalyst: 1-Acyl-sn-glycerol-3-phosphate acyltransferase epsilon
4. Cytidine triphosphate + PA(i-12:0/i-20:0) => Pyrophosphate + CDP-DG(i-12:0/i-20:0); catalyst: Phosphatidate cytidylyltransferase 2
5. CDP-DG(i-12:0/i-20:0) + Glycerol 3-phosphate => PGP(i-12:0/i-20:0) + Cytidine monophosphate; catalyst: CDP-diacylglycerol--glycerol-3-phosphate 3-phosphatidyltransferase, mitochondrial

Proteins:
Glycerol-3-phosphate dehydrogenase [NAD(+)], cytoplasmic (GPD1, Q5EA88); Glycerol-3-phosphate dehydrogenase [NAD(+)], cytoplasmic (GPD1, Q2HJE6); Phosphatidate cytidylyltransferase 2 (CDS2, A0JNC1); CDP-diacylglycerol--glycerol-3-phosphate 3-phosphatidyltransferase, mitochondrial (PGS1, Q2KJ28); Glycerol-3-phosphate acyltransferase; 1-Acyl-sn-glycerol-3-phosphate acyltransferase epsilon; Phosphatidylglycerophosphatase and protein-tyrosine phosphatase 1; Cardiolipin synthase

Genes in the diagram:
GPAM, AGPAT4, PTPMT1, CRLS1

Metabolites:
CDP-DG(a-15:0/i-17:0); CDP-DG(i-12:0/i-20:0); Coenzyme A; Cytidine monophosphate; Cytidine triphosphate; Dihydroxyacetone phosphate; Glycerol 3-phosphate; Hydrogen Ion; Isododecanoyl-CoA; Isoeicosanoyl-CoA; LysoPA(i-12:0/0:0); NAD; NADH; PA(i-12:0/i-20:0); PG(16:0/16:0); PGP(i-12:0/i-20:0); Phosphate; Pyrophosphate; Water

References:
PMID 16305752, PMID 16276094, PMID 19393038